The Consensus Genome-Scale Metabolic Model of Yeast (hongzhonglu/digital_cell_course): tRNA metabolism
Organism: Saccharomyces cerevisiae S288C
25 reactions and 28 genes.

1. alanyl-tRNA synthetase (r_0157), EC 6.1.1.7
   ATP + L-alanine + tRNA(Ala) -> Ala-tRNA(Ala) + AMP + diphosphate  (cytoplasm)
   Genes: ALA1
   Evidence: PMID 7761427
   KEGG R03038; MetaNetX MNXR107903

2. Asparaginyl-tRNA synthetase (r_0212), EC 6.1.1.22
   ATP + L-asparagine + tRNA(Asn) -> AMP + Asn-tRNA(Asn) + diphosphate  (cytoplasm)
   Genes: DED81
   Evidence: PMID 9605503
   KEGG R03648; MetaNetX MNXR96064

3. Aspartyl-tRNA synthetase (r_0220), EC 6.1.1.12
   ATP + L-aspartate + tRNA(Asp) -> AMP + Asp-tRNA(Asp) + diphosphate  (cytoplasm)
   Genes: DPS1
   Evidence: PMID 3902099
   KEGG R05577; MetaNetX MNXR96101

4. Aspartyl-tRNA synthetase (r_0221), EC 6.1.1.12
   ATP + L-aspartate + tRNA(Asp) -> AMP + Asp-tRNA(Asp) + diphosphate  (mitochondrion)
   Genes: MSD1
   Evidence: PMID 2668951
   KEGG R05577; MetaNetX MNXR96101

5. cysteinyl-tRNA synthetase (r_0313), EC 6.1.1.16
   ATP + L-cysteine + tRNA(Cys) -> AMP + Cys-tRNA(Cys) + diphosphate  (cytoplasm)
   Genes: CRS1
   Evidence: PMID 9523015
   KEGG R03650; MetaNetX MNXR97018

6. glutaminyl-tRNA synthetase (r_0478), EC 6.1.1.18
   ATP + L-glutamine + tRNA(Gln) -> AMP + diphosphate + Gln-tRNA(Gln)  (cytoplasm)
   Genes: GLN4
   Evidence: PMID 2991203
   KEGG R03652; MetaNetX MNXR100257

7. glutamyl-tRNA synthetase (r_0479), EC 6.1.1.17
   ATP + L-glutamate + tRNA(Glu) -> AMP + diphosphate + Glu-tRNA(Glu)  (cytoplasm)
   Genes: GUS1
   KEGG R05578; MetaNetX MNXR100295

8. glycyl-tRNA synthetase (r_0512), EC 6.1.1.14
   ATP + L-glycine + tRNA(Gly) -> AMP + diphosphate + Gly-tRNA(Gly)  (cytoplasm)
   Genes: GRS1 or GRS2
   Evidence: PMID 10874035
   KEGG R03654; MetaNetX MNXR100365

9. histidyl-tRNA synthetase (r_0539), EC 6.1.1.21
   ATP + L-histidine + tRNA(His) -> AMP + diphosphate + His-tRNA(His)  (cytoplasm)
   Genes: HTS1
   Evidence: PMID 1459448
   KEGG R03655; MetaNetX MNXR100643

10. isoleucyl-tRNA synthetase (r_0665), EC 6.1.1.5
   ATP + L-isoleucine + tRNA(Ile) -> AMP + diphosphate + Ile-tRNA(Ile)  (cytoplasm)
   Genes: ILS1
   Evidence: PMID 7619074
   KEGG R03656; MetaNetX MNXR100820

11. leucyl-tRNA synthetase (r_0701), EC 6.1.1.4
   ATP + L-leucine + tRNA(Leu) -> AMP + diphosphate + Leu-tRNA(Leu)  (cytoplasm)
   Genes: CDC60
   Evidence: PMID 9742237
   KEGG R03657; MetaNetX MNXR101053

12. lysyl-tRNA synthetase (r_0711), EC 6.1.1.6
   ATP + L-lysine + tRNA(Lys) -> AMP + diphosphate + Lys-tRNA(Lys)  (cytoplasm)
   Genes: KRS1
   Evidence: PMID 2903861
   KEGG R03658; MetaNetX MNXR101264

13. lysyl-tRNA synthetase (r_0712), EC 6.1.1.6
   ATP + L-lysine + tRNA(Lys) -> AMP + diphosphate + Lys-tRNA(Lys)  (mitochondrion)
   Genes: MSK1
   Evidence: PMID 2016746
   KEGG R03658; MetaNetX MNXR101264

14. methionyl-tRNA synthetase (r_0729), EC 6.1.1.10
   ATP + L-methionine + tRNA(Met) -> AMP + diphosphate + Met-tRNA(Met)  (cytoplasm)
   Genes: MES1
   Evidence: PMID 6304034
   KEGG R03659; MetaNetX MNXR101488

15. phenylalanyl-tRNA synthetase (r_0852), EC 6.1.1.20
   ATP + L-phenylalanine + tRNA(Phe) -> AMP + diphosphate + Phe-tRNA(Phe)  (cytoplasm)
   Genes: FRS2 and FRS1
   Evidence: PMID 3049607
   KEGG R03660; MetaNetX MNXR102634

16. prolyl-tRNA synthetase (r_0941), EC 6.1.1.15
   ATP + L-proline + tRNA(Pro) -> AMP + diphosphate + Pro-tRNA(Pro)  (cytoplasm)
   Genes: YHR020W
   KEGG R03661; MetaNetX MNXR103208
   Note: model.S(601,719) curated (PR #222)

17. seryl-tRNA synthetase (r_0995), EC 6.1.1.11
   ATP + L-serine + tRNA(Ser) -> AMP + diphosphate + Ser-tRNA(Ser)  (cytoplasm)
   Genes: SES1 or DIA4
   Evidence: PMID 3031581
   KEGG R03662; MetaNetX MNXR104350

18. threonyl-tRNA synthetase (r_1042), EC 6.1.1.3
   ATP + L-threonine + tRNA(Thr) -> AMP + diphosphate + Thr-tRNA(Thr)  (cytoplasm)
   Genes: THS1
   Evidence: PMID 2995918
   KEGG R03663; MetaNetX MNXR104848

19. tryptophanyl-tRNA synthetase (r_1057), EC 6.1.1.2
   ATP + L-tryptophan + tRNA(Trp) -> AMP + diphosphate + Trp-tRNA(Trp)  (cytoplasm)
   Genes: WRS1
   Evidence: PMID 9046085
   KEGG R03664; MetaNetX MNXR104948

20. tryptophanyl-tRNA synthetase (r_1058), EC 6.1.1.2
   ATP + L-tryptophan + tRNA(Trp) -> AMP + diphosphate + Trp-tRNA(Trp)  (mitochondrion)
   Genes: MSW1
   Evidence: PMID 2999114
   KEGG R03664; MetaNetX MNXR104948

21. tyrosyl-tRNA synthetase (r_1066), EC 6.1.1.1
   ATP + L-tyrosine + tRNA(Tyr) -> AMP + diphosphate + Tyr-tRNA(Tyr)  (cytoplasm)
   Genes: TYS1
   Evidence: PMID 8509419
   KEGG R02918; MetaNetX MNXR105001

22. valyl-tRNA synthetase (r_1089), EC 6.1.1.9
   ATP + L-valine + tRNA(Val) -> AMP + diphosphate + Val-tRNA(Val)  (cytoplasm)
   Genes: VAS1
   Evidence: PMID 3294828
   KEGG R03665; MetaNetX MNXR105186

23. L-proline:tRNA(Pro) ligase (AMP-forming) (r_4187), EC 6.1.1.15
   ATP + L-proline + tRNA(Pro) -> AMP + diphosphate + Pro-tRNA(Pro)  (mitochondrion)
   Genes: AIM10
   KEGG R03661; MetaNetX MNXR103208
   Note: added after new annotation (PR #142)

24. arginyl-tRNA synthetase (r_0209), EC 6.1.1.19
   ATP + L-arginine + tRNA(Arg) -> AMP + Arg-tRNA(Arg) + diphosphate  (cytoplasm)
   Genes: YDR341C
   KEGG R03646; MetaNetX MNXR95950

25. L-arginyl-tRNA(Arg):protein arginyltransferase (r_4239), EC 2.3.2.8
   Arg-tRNA(Arg) + generic protein <-> H+ + tRNA(Arg) + L-Arginyl-protein  (cytoplasm)
   Genes: ATE1
   KEGG R03862; MetaNetX MNXR108483
   Note: added after new annotation (PR #142)